A KEGG organism pathway
Organism: Bacillus thuringiensis serovar finitimus YBT-020 (Prokaryotes > Bacteria > Bacilli > Bacillus)
Derived from the reference map by orthology, which does not show that the pathway is active here.

[Interactions and regulation (reference wiring, genes placed by orthology)]
Orthophosphate is linked to YBT020_22560 [phoR] (relation type not given).
YBT020_22560 [phoR] activates YBT020_22565 [phoB1] by phosphorylation.
YBT020_22565 [phoB1] induces expression of YBT020_14925 [ALP]/YBT020_21410 [ALP].
YBT020_06325 [comP] activates YBT020_06330 [comA] by phosphorylation.
Potassium cation activates YBT020_03985 [kdpD].
Bacitracin/Ramoplanin A2/Vancomycin is linked to YBT020_07840 [liaS] (relation type not given).
YBT020_07840 [liaS] activates YBT020_07845 [liaR] by phosphorylation.
YBT020_07845 [liaR] induces expression of YBT020_07825 [liaI], YBT020_07840 [liaS] and YBT020_07845 [liaR].
YBT020_26705 [desK] activates YBT020_26700 [desR] by phosphorylation.
YBT020_26700 [desR] induces expression of YBT020_14915 [FAD6].
Oxygen is linked to YBT020_08035 [resE] (relation type not given).
YBT020_08035 [resE] activates YBT020_08030 [resD] by phosphorylation.
YBT020_08030 [resD] induces expression of YBT020_19390 [COX15].
YBT020_27270 [vicK] activates YBT020_27275 [vicR] by phosphorylation.
YBT020_12960 [yxdK]/YBT020_23855 [yxdK] activates YBT020_12955 [yxdJ] by phosphorylation.
YBT020_12955 [yxdJ] induces expression of YBT020_12990 [yxdL]/YBT020_23870 [yxdL] and YBT020_10350 [yxdM] group (YBT020_10350 [yxdM], YBT020_12995 [yxdM], YBT020_23860 [yxdM], YBT020_23865 [yxdM], YBT020_23875 [yxdM]).
YBT020_03105 [ciaR] induces expression of YBT020_03105 [ciaR].
The complex of YBT020_05235 [cheA]/YBT020_08815 [cheA] + YBT020_02370 [mcp] group (YBT020_02370 [mcp], YBT020_02375 [mcp], YBT020_02425 [mcp], YBT020_03040 [mcp], YBT020_03125 [mcp], YBT020_03685 [mcp], YBT020_10490 [mcp], YBT020_24900 [mcp], YBT020_25065 [mcp], YBT020_25070 [mcp], YBT020_25225 [mcp]) activates YBT020_08810 [cheY] and YBT020_08940 [cheV] by phosphorylation.
YBT020_05230 [cheR]/YBT020_08830 [cheR] activates YBT020_02370 [mcp] group by methylation.
YBT020_25035 [vanRB] induces expression of YBT020_10730 [vanY]/YBT020_22190 [vanY]/YBT020_23915 [vanY].
YBT020_24970 [nisK] activates YBT020_24975 [nisR] by phosphorylation.
YBT020_24975 [nisR] induces expression of YBT020_05955 [lanB], YBT020_05980 [lanC], YBT020_05975 [nisT], YBT020_24970 [nisK] and YBT020_24975 [nisR].
YBT020_07350 [kinB] group (YBT020_07350 [kinB], YBT020_13265 [kinB], YBT020_17270 [kinB], YBT020_19710 [kinB]) activates YBT020_26620 [spo0F] by phosphorylation.
YBT020_26620 [spo0F] activates YBT020_21885 [spo0B] by phosphorylation.
YBT020_21885 [spo0B] activates YBT020_20590 [spo0A] by phosphorylation.
YBT020_15520 [kinA] activates YBT020_26620 [spo0F] by phosphorylation.
sensor histidine kinase activates YBT020_26620 [spo0F] and YBT020_20590 [spo0A] by phosphorylation.
Magnesium cation/Citrate is linked to YBT020_04875 [citS] (relation type not given).
YBT020_04875 [citS] activates YBT020_04880 [citT] by phosphorylation.
(S)-Malate is linked to YBT020_03130 [yufL] (relation type not given).
YBT020_03130 [yufL] activates YBT020_03135 [malR].
YBT020_03135 [malR] induces expression of YBT020_03145 [ME2]/YBT020_09420 [ME2]/YBT020_22635 [ME2] and YBT020_03140 [maeN].
YBT020_27140 [lytS] activates YBT020_27135 [lytT] by phosphorylation.
YBT020_27135 [lytT] induces expression of YBT020_27130 [lrgA] and YBT020_27125 [lrgB].
YBT020_14955 [agrC] activates YBT020_14960 [agrA] by phosphorylation.
L-Glutamine is linked to YBT020_09425 [glnK]/YBT020_15600 [glnK] (relation type not given).
YBT020_09425 [glnK]/YBT020_15600 [glnK] activates YBT020_09430 [glnL]/YBT020_15595 [glnL] by phosphorylation.
YBT020_09430 [glnL]/YBT020_15595 [glnL] induces expression of YBT020_02740 [glsA]/YBT020_15605 [glsA] and YBT020_15615 [glnT].

[Genes]
YBT020_22560: phosphate regulon sensor protein [K07636; EC 2.7.13.3]
YBT020_22565: DNA-binding response regulator PhoP [K07658]
YBT020_14925: alkaline phosphatase [K01077; EC 3.1.3.1]
YBT020_21410: alkaline phosphatase [K01077; EC 3.1.3.1]
YBT020_03850: phosphate binding protein [K02040]
YBT020_21050: phosphate ABC transporter, phosphate-binding protein [K02040]
YBT020_08955: flagellin [K02406]
YBT020_08960: flagellin [K02406]
YBT020_08800: flagellar motor protein MotP [K02556]
YBT020_22185: flagellar motor protein MotA [K02556]
YBT020_03985: sensor histidine kinase KdpD [K07646; EC 2.7.13.3]
YBT020_03970: potassium-transporting ATPase subunit A [K01546]
YBT020_03975: potassium-transporting ATPase subunit B [K01547; EC 7.2.2.6]
YBT020_03980: potassium-transporting ATPase subunit C [K01548]
YBT020_08035: sensor histidine kinase [K07651; EC 2.7.13.3]
YBT020_08030: DNA-binding response regulator ResD [K07775]
YBT020_19390: cytochrome aa3 controlling protein [K02259; EC 1.17.99.9]
YBT020_27270: sensory box histidine kinase YycG [K07652; EC 2.7.13.3]
YBT020_27275: DNA-binding response regulator YycF [K07668]
dnaA (YBT020_00010): chromosomal replication initiation protein [K02313]
YBT020_23825: ABC transporter ATP-binding protein [K11631]
YBT020_23820: ABC transporter, permease protein [K11632]
YBT020_07500: D-alanine--poly(phosphoribitol) ligase subunit 1 [K03367; EC 6.1.1.13]
YBT020_07495: D-alanyl-lipoteichoic acid biosynthesis protein DltB [K03739]
YBT020_07490: D-alanine--poly(phosphoribitol) ligase subunit 2 [K14188; EC 6.1.1.13]
YBT020_09335: D-alanine--poly(phosphoribitol) ligase subunit 2 [K14188; EC 6.1.1.13]
YBT020_28639: D-alanine--poly(phosphoribitol) ligase subunit 2 [K14188; EC 6.1.1.13]
YBT020_29361: D-alanine--poly(phosphoribitol) ligase subunit 2 [K14188; EC 6.1.1.13]
YBT020_07485: undecaprenol-phosphate-poly(glycerophosphate subunit) D-alanine transfer protein [K03740]
YBT020_09340: dltD protein [K03740]
YBT020_14240: dltD protein [K03740]
YBT020_07975: virulence factor MprF [K14205; EC 2.3.2.3]
YBT020_12960: sensor protein YxdK [K11633; EC 2.7.13.3]
YBT020_23855: sensor histidine kinase [K11633; EC 2.7.13.3]
YBT020_12955: response regulator [K11634]
YBT020_12990: ABC transporter, ATP-binding protein [K11635]
YBT020_23870: ABC transporter, ATP-binding protein [K11635]
YBT020_10350: ABC transporter, permease [K11636]
YBT020_12995: ABC transporter permease [K11636]
YBT020_23860: ABC transporter, permease [K11636]
YBT020_23865: ABC transporter permease [K11636]
YBT020_23875: permease domain-containing protein [K11636]
YBT020_03105: DNA-binding response regulator [K14983]
YBT020_25035: response regulator [K18344]
YBT020_10730: D-alanyl-D-alanine carboxypeptidase family protein [K07260; EC 3.4.17.14]
YBT020_22190: D-alanyl-D-alanine carboxypeptidase family protein [K07260; EC 3.4.17.14]
YBT020_23915: D-alanyl-D-alanine carboxypeptidase family protein [K07260; EC 3.4.17.14]
YBT020_24970: sensor histidine kinase [K20487; EC 2.7.13.3]
YBT020_24975: response regulator [K20488]
YBT020_05955: Lantibiotic dehydratase domain-containing protein [K20483; EC 3.13.2.4]
YBT020_05980: Lanthionine synthetase C family protein [K20484; EC 3.13.2.4]
YBT020_05975: lantibiotic ABC transporter ATP-binding protein [K20485]
YBT020_15520: sporulation kinase [K02491; EC 2.7.13.3]
YBT020_07350: sporulation kinase B [K07697; EC 2.7.13.3]
YBT020_13265: sporulation kinase B [K07697; EC 2.7.13.3]
YBT020_17270: sporulation kinase [K07697; EC 2.7.13.3]
YBT020_19710: sporulation kinase B [K07697; EC 2.7.13.3]
YBT020_24110: kinase-associated protein B [K06347]
sensor histidine kinase (YBT020_07325): possible sporulation kinase [K13532; EC 2.7.13.3]
YBT020_26620: stage 0 sporulation protein F [K02490]
YBT020_21885: sporulation initiation phosphotransferase [K06375; EC 2.7.-.-]
YBT020_20590: stage 0 sporulation protein A [K07699]
YBT020_04875: sensor histidine kinase [K11637; EC 2.7.13.3]
YBT020_04880: response regulator [K11638]
YBT020_03130: sensory histidine kinase DcuS [K11614; EC 2.7.13.3]
YBT020_03135: response regulator [K11615]
YBT020_03145: putative malate dehydrogenase [K00027; EC 1.1.1.38]
YBT020_09420: malate dehydrogenase [K00027; EC 1.1.1.38]
YBT020_22635: malate dehydrogenase [K00027; EC 1.1.1.38]
YBT020_03140: Na+/malate symporter [K11616]
YBT020_27140: sensor histidine kinase LytS [K07704; EC 2.7.13.3]
YBT020_27135: response regulator LytR [K07705]
YBT020_27130: murein hydrolase regulator LrgA [K05338]
YBT020_27125: antiholin-like protein LrgB [K05339]
YBT020_14955: histidine kinase [K07706; EC 2.7.13.3]
YBT020_14960: response regulator [K07707]
YBT020_12020: oxalate:formate antiporter, putative [K08177]
YBT020_13440: oxalate/formate antiporter [K08177]
YBT020_10990: respiratory nitrate reductase, alpha subunit [K00370; EC 1.7.5.1, 1.7.99.-]
YBT020_10995: respiratory nitrate reductase subunit beta [K00371; EC 1.7.5.1, 1.7.99.-]
YBT020_11005: respiratory nitrate reductase, gamma subunit [K00374; EC 1.7.5.1, 1.7.99.-]
YBT020_11000: nitrate reductase, delta subunit [K00373]
YBT020_06325: sensor protein comP [K07680; EC 2.7.13.3]
YBT020_06330: two-component response regulator [K07691]
YBT020_26705: sensor histidine kinase [K07778; EC 2.7.13.3]
YBT020_26700: DNA-binding response regulator [K07693]
YBT020_14915: fatty acid desaturase [K10255; EC 1.14.19.23, 1.14.19.45]
YBT020_07840: sensor histidine kinase [K11617; EC 2.7.13.3]
YBT020_07845: response regulator [K11618]
YBT020_07825: flagellar basal body rod protein [K11619]
YBT020_07835: lia operon protein LiaF [K11622]
YBT020_18140: glutamine synthetase, type I [K01915; EC 6.3.1.2]
YBT020_11735: acetate CoA-transferase, subunit A [K01034; EC 2.8.3.8, 2.8.3.9]
YBT020_11740: CoA-transferase, beta subunit [K01035; EC 2.8.3.8, 2.8.3.9]
YBT020_16255: putative short-chain fatty acids transporter [K02106]
YBT020_17775: acetyl-CoA acetyltransferase [K00626; EC 2.3.1.9]
YBT020_19800: putative acyltransferase [K00626; EC 2.3.1.9]
YBT020_26660: acetyl-CoA acetyltransferase [K00626; EC 2.3.1.9]
YBT020_17570: C4-dicarboxylate transporter DctA [K11103]
YBT020_25390: RNA polymerase factor sigma-54 [K03092]
YBT020_05230: chemotaxis protein methyltransferase [K00575; EC 2.1.1.80]
YBT020_08830: chemotaxis protein methyltransferase CheR [K00575; EC 2.1.1.80]
YBT020_02370: methyl-accepting chemotaxis protein [K03406]
YBT020_02375: methyl-accepting chemotaxis protein [K03406]
YBT020_02425: methyl-accepting chemotaxis protein [K03406]
YBT020_03040: methyl-accepting chemotaxis protein [K03406]
YBT020_03125: methyl-accepting chemotaxis protein [K03406]
YBT020_03685: methyl-accepting chemotaxis protein [K03406]
YBT020_10490: methyl-accepting chemotaxis protein [K03406]
YBT020_24900: methyl-accepting chemotaxis protein [K03406]
YBT020_25065: methyl-accepting chemotaxis protein [K03406]
YBT020_25070: methyl-accepting chemotaxis protein [K03406]
YBT020_25225: methyl-accepting chemotaxis protein [K03406]
YBT020_05235: sensor histidine kinase [K03407; EC 2.7.13.3]
YBT020_08815: chemotaxis histidine kinase [K03407; EC 2.7.13.3]
YBT020_08810: chemotaxis protein [K03413]
YBT020_08940: chemotaxis protein CheV [K03415]
YBT020_09425: sensor histidine kinase [K07717; EC 2.7.13.3]
YBT020_15600: sensor histidine kinase [K07717; EC 2.7.13.3]
YBT020_09430: response regulator [K07719]
YBT020_15595: response regulator [K07719]
YBT020_02740: glutaminase [K01425; EC 3.5.1.2]
YBT020_15605: glutaminase [K01425; EC 3.5.1.2]
YBT020_15615: sodium/alanine symporter family protein [K11626]
YBT020_10080: cytochrome d ubiquinol oxidase, subunit I [K00425; EC 7.1.1.7]
YBT020_23650: cytochrome d ubiquinol oxidase, subunit I [K00425; EC 7.1.1.7]
YBT020_26035: cytochrome d ubiquinol oxidase, subunit I [K00425; EC 7.1.1.7]
YBT020_10085: cytochrome d ubiquinol oxidase, subunit II [K00426; EC 7.1.1.7]
YBT020_19560: cytochrome d ubiquinol oxidase, subunit II-related protein [K00426; EC 7.1.1.7]
YBT020_23655: cytochrome d ubiquinol oxidase, subunit II [K00426; EC 7.1.1.7]
YBT020_26040: cytochrome d ubiquinol oxidase subunit II [K00426; EC 7.1.1.7]
YBT020_02580: protein-tyrosine-phosphatase [K25307; EC 3.1.3.48]
YBT020_25915: UDP-N-acetylglucosamine 2-epimerase (UDP-GlcNAc-2-epimerase) [K01791; EC 5.1.3.14]

This pathway is Two-component system - Bacillus thuringiensis serovar finitimus YBT-020.
KEGG pathway btf02020
Class: Environmental Information Processing > Signal transduction
